A KEGG organism pathway
Organism: Clostridium botulinum B Eklund 17B (NRP) (Prokaryotes > Bacteria > Clostridia > Clostridium)
Genes are placed on KEGG's reference pathway by orthology. The organism may not use every step.

Reactions
* Enzyme N6-(dihydrolipoyl)lysine <=> Enzyme N6-(lipoyl)lysine. Enzyme N6-(dihydrolipoyl)lysine + NAD+ <=> Enzyme N6-(lipoyl)lysine + NADH + H+ (R07618, EC 1.8.1.4). Catalysed by dihydrolipoyl dehydrogenase: lpdA (CLL_A3389).
* Dihydrolipoylprotein <=> Lipoylprotein. Dihydrolipoylprotein + NAD+ <=> Lipoylprotein + NADH + H+ (R03815, EC 1.8.1.4). Catalysed by dihydrolipoyl dehydrogenase: lpdA.
* (R)-Lipoate => Lipoyl-AMP. ATP + (R)-Lipoate <=> Diphosphate + Lipoyl-AMP (R07770, EC 6.3.1.20). Catalysed by lipoate---protein ligase: CLL_A3388.
* Octanoic acid => [Lipoyl-carrier protein E2]-N6-octanoyl-L-lysine. ATP + Octanoic acid + Lipoyl-carrier protein E2 <=> [Lipoyl-carrier protein E2]-N6-octanoyl-L-lysine + AMP + Diphosphate (R12429, EC 6.3.1.20). Catalysed by lipoate---protein ligase: CLL_A3388.
* (R)-Lipoate => Lipoylprotein. ATP + (R)-Lipoate + Glycine cleavage system H <=> Lipoylprotein + AMP + Diphosphate (R12433, EC 6.3.1.20). Catalysed by lipoate---protein ligase: CLL_A3388.
* Dihydrolipoate => Dihydrolipoyl-AMP. ATP + Dihydrolipoate <=> Dihydrolipoyl-AMP + Diphosphate (R12434). Catalysed by lipoate---protein ligase: CLL_A3388.
* (R)-Lipoate => Enzyme N6-(lipoyl)lysine. ATP + (R)-Lipoate + Lipoyl-carrier protein E2 <=> Enzyme N6-(lipoyl)lysine + AMP + Diphosphate (R12449, EC 6.3.1.20). Catalysed by lipoate---protein ligase: CLL_A3388.

This pathway is Lipoic acid metabolism - Clostridium botulinum B Eklund 17B (NRP).
KEGG pathway cbk00785
Class: Metabolism > Metabolism of cofactors and vitamins

Modules complete in this genome
* Pyruvate oxidation, pyruvate => acetyl-CoA (M00307)
